AGORA2 Escherichia coli KTE136: Lysine metabolism
Organism: Escherichia coli KTE136
21 reactions and 24 genes.

1. Lysine biosynthesis AAA pathway 2/AcetylCoA to Lysine (ACCOALYS2)
   N2-Acetyl-L-aminoadipyl-delta-phosphate + NADPH → N2-Acetyl-L-aminoadipate semialdehyde + NADP+ + phosphate  (cytosol)
   Genes: WP_000799956.1 or A1YO_RS03350 or WP_001289165.1

2. N2-(D-1-carboxylethyl)-L-lysine:NADP+ oxidoreductase (L-lysine-forming) (CELYSOR)
   H2O + Lysopine + NADP+ ⇌ H+ + L-lysine + NADPH + Pyruvate  (cytosol)
   Genes: WP_001295331.1 or A1YO_RS17810

3. Lysine 2,3-aminomutase (EC 5.4.3.2) (LYSAM)
   L-lysine ⇌ (3S)-3,6-Diaminohexanoate  (cytosol)
   Genes: A1YO_RS20870

4. lysine decarboxylase (LYSDC), EC 4.1.1.18
   H+ + L-lysine → 1,5-Diaminopentane + CO2  (cytosol)
   Genes: (WP_001295380.1 or WP_000978647.1 or A1YO_RS05665) or A1YO_RS20945 or A1YO_RS18585

5. Cadaverine aminotranferase (DAPAT)
   1,5-Diaminopentane + 2-Oxoglutarate → L-glutamate + H2O + H+ + Piperideine  (cytosol)

6. 5-aminopentanoate:2-oxoglutarate aminotransferase (APTNAT), EC 2.6.1.48
   5-Aminopentanoate + 2-Oxoglutarate ⇌ L-glutamate + 5-Oxopentanoate  (cytosol)

7. succinyldiaminopimelate transaminase (SDPTA), EC 2.6.1.17
   2-Oxoglutarate + N-Succinyl-LL-2,6-diaminoheptanedioate ⇌ L-glutamate + N-Succinyl-2-L-amino-6-oxoheptanedioate  (cytosol)
   Genes: 1182719.3.3774_8.peg

8. glutarate-semialdehyde:NAD+ oxidoreductase (OXPTNDH), EC 1.2.1.20
   H2O + NAD+ + 5-Oxopentanoate ⇌ Glutarate + 2 H+ + NADH  (cytosol)

9. glutaryl-CoA synthetase (GLCOAS), EC 6.2.1.6
   ATP + CoA + Glutarate → ADP + glutaryl-CoA(5-) + phosphate  (cytosol)

10. Piperideine dehydrogenase (PPRDNDH), EC 1.5.1
   2 H2O + NAD+ + Piperideine → 5-Aminopentanoate + H+ + NADH  (cytosol)

11. Lysine racemase (LYSR)
   L-lysine ⇌ D-lysine  (cytosol)
   Genes: A1YO_RS08580 or A1YO_RS01065

12. D-2,6-Diaminohexanoic acid 5,6-aminomutase (DAHAM)
   D-lysine ⇌ 2,5-Diaminohexanoate  (cytosol)
   Genes: WP_000045305.1

13. 4-hydroxy-tetrahydrodipicolinate synthase (4HTHDS)
   L-Aspartate 4-semialdehyde + Pyruvate ⇌ 4-hydroxy-tetrahydrodipicolinate + H2O + H+  (cytosol)
   Genes: 1182719.3.2870.peg

14. 4-hydroxy-tetrahydrodipicolinate reductase (4HTHDR)
   4-hydroxy-tetrahydrodipicolinate + H+ + NADH ⇌ H2O + NAD+ + 2,3,4,5-Tetrahydrodipicolinate  (cytosol)
   Genes: 1182719.3.493.peg

15. tetrahydrodipicolinate succinylase (THDPS), EC 2.3.1.117
   H2O + Succinyl-CoA + 2,3,4,5-Tetrahydrodipicolinate → CoA + N-Succinyl-2-L-amino-6-oxoheptanedioate  (cytosol)
   Genes: 1182719.3.633.peg

16. N-acetyl-L,L-diaminopimelate deacetylase (DAPDA), EC 3.5.1.47
   H2O + N6-Acetyl-LL-2,6-diaminoheptanedioate ⇌ LL-2,6-Diaminoheptanedioate + Acetate  (cytosol)
   Genes: 1182719.3.4300_17.peg

17. diaminopimelate epimerase (DAPE), EC 5.1.1.7
   LL-2,6-Diaminoheptanedioate ⇌ meso-2,6-Diaminoheptanedioate  (cytosol)
   Genes: WP_001160654.1 or A1YO_RS01240

18. diaminopimelate decarboxylase (DAPDC), EC 4.1.1.20
   meso-2,6-Diaminoheptanedioate + H+ → CO2 + L-lysine  (cytosol)
   Genes: 1182719.3.2576_21.peg

19. HMR 6975 (HMR_6975), EC 2.1.1.43
   S-Adenosyl-L-methionine + Peptidyl-L-lysine → Protein N6-Methyl-L-Lysine + S-Adenosyl-L-homocysteine  (cytosol)
   Genes: A1YO_RS09080

20. S-Adenosyl-L-Methionine:Cytochrome-C-L-Lysine N6-Methyltransferase (HMR_6976), EC 2.1.1.43
   Protein N6-Methyl-L-Lysine + S-Adenosyl-L-methionine → Protein N6,N6-dimethyl-L-lysine + S-Adenosyl-L-homocysteine  (cytosol)
   Genes: A1YO_RS09080

21. succinyl-diaminopimelate desuccinylase (SDPDS), EC 3.5.1.18
   H2O + N-Succinyl-LL-2,6-diaminoheptanedioate → LL-2,6-Diaminoheptanedioate + Succinate  (cytosol)
   Genes: 1182719.3.2862.peg

Genes: 1182719.3.493.peg, 1182719.3.2870.peg, WP_000799956.1, A1YO_RS03350, WP_001289165.1, WP_001295331.1, A1YO_RS17810, WP_000045305.1, 1182719.3.4300_17.peg, 1182719.3.2576_21.peg, WP_001160654.1, A1YO_RS01240, A1YO_RS09080, A1YO_RS20870, WP_001295380.1, WP_000978647.1, A1YO_RS05665, A1YO_RS20945, A1YO_RS18585, A1YO_RS08580, A1YO_RS01065, 1182719.3.2862.peg, 1182719.3.3774_8.peg, 1182719.3.633.peg